One subsystem of ModelinRefCondition_pqh2_p (SystemsBioinformatics/cbmpy), a genome-scale metabolic model of an organism or community that the file does not name: 23 reactions.
The model file names no subsystems; reactions are grouped by the subsystem or pathway that their identifiers have in BiGG, VMH, KEGG or MetaCyc, so a group may be only a fragment of its pathway.

1. Phosphatidate phosphatase (n-C18_3)
   H2O + 1,2-dioctadec-6-9-12-trienoyl-sn-glycerol 3-phosphate → Phosphate + 1,2-Diacyl-sn-glycerol (dioctadec-6-9-12-trienoyl, n-C18_3)  (cytosol)

2. UDPgalactose_1,2-diacylglycerol 3-beta-D-galactosyltransferase (n-C18_3)
   UDPgalactose + 1,2-Diacyl-sn-glycerol (dioctadec-6-9-12-trienoyl, n-C18_3) → H+ + UDP + 1,2-Diacyl-3-beta-D-galactosyl-sn-glycerol (n-C18_3)  (cytosol)

3. digalactosyldiacylglycerol synthase (n-C18_3)
   UDPgalactose + 1,2-Diacyl-3-beta-D-galactosyl-sn-glycerol (n-C18_3) → UDP + Digalactosyl-diacylglycerol(n-C18_3)  (cytosol)

4. Phosphatidate phosphatase (n-C18_1)
   H2O + 1,2-dioctadec-9-enoyl-sn-glycerol 3-phosphate → Phosphate + 1,2-Diacyl-sn-glycerol (dioctadec-9-enoyl, n-C18_1)  (cytosol)

5. UDPgalactose_1,2-diacylglycerol 3-beta-D-galactosyltransferase (n-C18_1)
   UDPgalactose + 1,2-Diacyl-sn-glycerol (dioctadec-9-enoyl, n-C18_1) → H+ + UDP + 1,2-Diacyl-3-beta-D-galactosyl-sn-glycerol (n-C18_1)  (cytosol)

6. digalactosyldiacylglycerol synthase (n-C18_1)
   UDPgalactose + 1,2-Diacyl-3-beta-D-galactosyl-sn-glycerol (n-C18_1) → UDP + Digalactosyl-diacylglycerol(n-C18_1)  (cytosol)

7. Phosphatidate phosphatase (n-C18_4)
   H2O + 1,2-dioctadec-6-9-12-15-tetraenoyl-sn-glycerol 3-phosphate → Phosphate + 1,2-Diacyl-sn-glycerol (dioctadec-6-9-12-15-tetraenoyl, n-C18_4)  (cytosol)

8. UDPgalactose_1,2-diacylglycerol 3-beta-D-galactosyltransferase (n-C18_4)
   UDPgalactose + 1,2-Diacyl-sn-glycerol (dioctadec-6-9-12-15-tetraenoyl, n-C18_4) → H+ + UDP + 1,2-Diacyl-3-beta-D-galactosyl-sn-glycerol (n-C18_4)  (cytosol)

9. digalactosyldiacylglycerol synthase (n-C18_4)
   UDPgalactose + 1,2-Diacyl-3-beta-D-galactosyl-sn-glycerol (n-C18_4) → UDP + Digalactosyl-diacylglycerol(n-C18_4)  (cytosol)

10. Phosphatidate phosphatase (n-C18_2)
   H2O + 1,2-dioctadec-9-12-dienoyl-sn-glycerol 3-phosphate → Phosphate + 1,2-Diacyl-sn-glycerol (dioctadec-9-12-dienoyl, n-C18_2)  (cytosol)

11. UDPgalactose_1,2-diacylglycerol 3-beta-D-galactosyltransferase (n-C18_2)
   UDPgalactose + 1,2-Diacyl-sn-glycerol (dioctadec-9-12-dienoyl, n-C18_2) → H+ + UDP + 1,2-Diacyl-3-beta-D-galactosyl-sn-glycerol (n-C18_2)  (cytosol)

12. digalactosyldiacylglycerol synthase (n-C18_2)
   UDPgalactose + 1,2-Diacyl-3-beta-D-galactosyl-sn-glycerol (n-C18_2) → UDP + Digalactosyl-diacylglycerol(n-C18_2)  (cytosol)

13. UDPgalactose_1,2-diacylglycerol 3-beta-D-galactosyltransferase (n-C16_0)
   UDPgalactose + 1,2-Diacyl-sn-glycerol (dihexadecanoyl, n-C16_0) → H+ + 1,2-Diacyl-3-beta-D-galactosyl-sn-glycerol (n-C16) + UDP  (cytosol)

14. digalactosyldiacylglycerol synthase (n-C16_0)
   UDPgalactose + 1,2-Diacyl-3-beta-D-galactosyl-sn-glycerol (n-C16) → Digalactosyl-diacylglycerol(n-C16) + UDP  (cytosol)

15. UDPgalactose_1,2-diacylglycerol 3-beta-D-galactosyltransferase (n-C16_1)
   UDPgalactose + 1,2-Diacyl-sn-glycerol (dihexadec-9-enoyl, n-C16_1) → H+ + UDP + 1,2-Diacyl-3-beta-D-galactosyl-sn-glycerol (n-C16_1)  (cytosol)

16. digalactosyldiacylglycerol synthase (n-C16_1)
   UDPgalactose + 1,2-Diacyl-3-beta-D-galactosyl-sn-glycerol (n-C16_1) → UDP + Digalactosyl-diacylglycerol(n-C16_1)  (cytosol)

17. UDPgalactose_1,2-diacylglycerol 3-beta-D-galactosyltransferase (n-C18_1)
   UDPgalactose + 1,2-Diacyl-sn-glycerol (dioctadec-11-enoyl, n-C18_1) → H+ + UDP + 1,2-Diacyl-3-beta-D-galactosyl-sn-glycerol (n-C18_1)  (cytosol)

18. digalactosyldiacylglycerol synthase (n-C18_1)
   UDPgalactose + 1,2-Diacyl-3-beta-D-galactosyl-sn-glycerol (n-C18_1) → UDP + Digalactosyl-diacylglycerol(n-C18_1)  (cytosol)

19. UDPgalactose_1,2-diacylglycerol 3-beta-D-galactosyltransferase (n-C18_0)
   UDPgalactose + 1,2-Diacyl-sn-glycerol (dioctadecanoyl, n-C18_0) → H+ + UDP + 1,2-Diacyl-3-beta-D-galactosyl-sn-glycerol (n-C18_0)  (cytosol)

20. digalactosyldiacylglycerol synthase (n-C18_0)
   UDPgalactose + 1,2-Diacyl-3-beta-D-galactosyl-sn-glycerol (n-C18_0) → UDP + Digalactosyl-diacylglycerol(n-C18_0)  (cytosol)

21. Phosphatidate phosphatase (n-C18_3)
   H2O + 1,2-dioctadec-9-12-15-trienoyl-sn-glycerol 3-phosphate → Phosphate + 1,2-Diacyl-sn-glycerol (dioctadec-9-12-15-trienoyl, n-C18_3)  (cytosol)

22. UDPgalactose_1,2-diacylglycerol 3-beta-D-galactosyltransferase (n-C18_3)
   UDPgalactose + 1,2-Diacyl-sn-glycerol (dioctadec-9-12-15-trienoyl, n-C18_3) → H+ + UDP + 1,2-Diacyl-3-beta-D-galactosyl-sn-glycerol (n-C18_3)  (cytosol)

23. digalactosyldiacylglycerol synthase (n-C18_3)
   UDPgalactose + 1,2-Diacyl-3-beta-D-galactosyl-sn-glycerol (n-C18_3) → UDP + Digalactosyl-diacylglycerol(n-C18_3)  (cytosol)

Subsystem: Galactolipids metabolism